One subsystem of Salmonella_KBase_DEMETER (hzauzqy/Exogenous-Nutrients), a genome-scale metabolic model of an organism or community that the file does not name: 3 reactions and 6 genes.

1. Superoxide Dismutase, EC 1.15.1.1
   2 H+ + 2 superoxide => Hydrogen peroxide + O2  (cytosol)
   Genes: Salmonella_bongori_N268_08.fna_assembly.RAST.CDS.4132 or Salmonella_bongori_N268_08.fna_assembly.RAST.CDS.1478 or Salmonella_bongori_N268_08.fna_assembly.RAST.CDS.1470

2. hydrogen peroxide reductase (thioredoxin), EC 1.11.1.15, 1.11.1.16
   Hydrogen peroxide + Reduced thioredoxin => 2 H2O + Oxidized thioredoxin  (cytosol)
   Genes: Salmonella_bongori_N268_08.fna_assembly.RAST.CDS.2647

3. Hydrogen-Peroxide:Hydrogen-Peroxide Oxidoreductase Ec:1.11.1.6
   2 Hydrogen peroxide => 2 H2O + O2  (cytosol)
   Genes: Salmonella_bongori_N268_08.fna_assembly.RAST.CDS.4171 or Salmonella_bongori_N268_08.fna_assembly.RAST.CDS.1299

Genes: Salmonella_bongori_N268_08.fna_assembly.RAST.CDS.4132, Salmonella_bongori_N268_08.fna_assembly.RAST.CDS.1478, Salmonella_bongori_N268_08.fna_assembly.RAST.CDS.1470, Salmonella_bongori_N268_08.fna_assembly.RAST.CDS.2647, Salmonella_bongori_N268_08.fna_assembly.RAST.CDS.4171, Salmonella_bongori_N268_08.fna_assembly.RAST.CDS.1299

Subsystem: ROS detoxification